Benzoate degradation in Nocardia terpenica
Subsystem of 455432.5 (emmamglass/ProbioticsAndWomensHealth), a genome-scale metabolic model of Nocardia terpenica. It holds 32 reactions and 83 genes.
The model file names no subsystems; reactions are grouped by the subsystem or pathway that their identifiers have in BiGG, VMH, KEGG or MetaCyc, so a group may be only a fragment of its pathway.
Gene identifiers with a prefix, such as spzr:G5C33_14335, appear to be sequence matches in KEGG and can belong to other species.

1. 4-Carboxymuconolactone carboxy-lyase (rxn02483_c), EC 4.1.1.44
   4-Carboxymuconolactone + H+ → 3-oxoadipate-enol-lactone + CO2  (cytosol)
   Genes: spzr:G5C33_14335 or mit:OCO_21480 or ntp:CRH09_18570 or scya:EJ357_01785 or ntp:CRH09_02425 or mdu:MDUV_04940 or myo:OEM_19390

2. 4-Carboxymethylbut-3-en-4-olide enol-lactonohydrolase (rxn02144_c), EC 3.1.1.24
   3-oxoadipate-enol-lactone + H2O ⇌ 3-Oxoadipate + H+  (cytosol)
   Genes: acti:UA75_20155 or sgs:AVL59_26155 or ntp:CRH09_34990 or nsp:BMF81_04601 or ntp:CRH09_18565 or nno:NONO_c10280 or nno:NONO_c31660 or dit:C3V38_16605 or hlm:DV707_12205 or pmy:Pmen_1295 or psin:CAK95_20310 or mmar:MODMU_5105 or otr:OTERR_26630 or pall:UYA_06145 or kit:CFP65_0906 or tpr:Tpau_0206 or ntp:CRH09_34980 or hlc:CHINAEXTREME15590 or srn:A4G23_03048 or abai:IMCC26256_11305 or psyr:N018_06380 or gob:Gobs_2189 or mesp:C1M53_21090 or mfla:GO485_27250 or sgs:AVL59_28875 or abat:CFX1CAM_1311 or pcon:B0A89_14350

3. 3-oxoadipate:NADP+ oxidoreductase (rxn02142_c), EC 1.3.1.32
   NADP + 3-Oxoadipate ⇌ NADPH + H+ + Maleylacetate  (cytosol)
   Genes: ntp:CRH09_29775

4. 3-oxoadipate:NAD+ oxidoreductase (rxn02141_c), EC 1.3.1.32
   3-Oxoadipate + NAD ⇌ Maleylacetate + NADH + H+  (cytosol)
   Genes: ntp:CRH09_29775

5. 4-Hydroxy-4-Methyl-2-Oxoglutarate Pyruvate-Lyase (Pyruvate-Forming) (rxn00004_c), EC 4.1.3.17
   Parapyruvate ⇌ 2 Pyruvate  (cytosol)
   Genes: lch:Lcho_0718 or cup:BKK80_26605 or stre:GZL_00903

6. 4-Carboxy-4-Hydroxy-2-Oxoadipate Oxaloacetate-Lyase (Pyruvate-Forming) (rxn00255_c), EC 4.1.3.17
   4-Carboxy-4-hydroxy-2-oxoadipate ⇌ Pyruvate + Oxaloacetate  (cytosol)
   Genes: lch:Lcho_0718 or cup:BKK80_26605 or stre:GZL_00903

7. rxn03864 (rxn03864_c), EC 1.1.1.-
   2-Hydroxycyclohexane-1-carboxyl-CoA + NAD → 2-Oxocyclohexane-1-carbonyl-CoA + NADH + H+  (cytosol)
   Genes: stax:MC45_16535 or vin:AKJ08_2639 or mgro:FZ046_12305 or mche:BB28_06810 or msal:DSM43276_01244 or amyc:CU254_26830 or psea:WY02_27010

8. 3-hydroxybenzoate,NADH:oxygen oxidoreductase (6-hydroxylating) (rxn01884_c), EC 1.14.13.24
   3-Hydroxybenzoate + NADH + O2 + H+ → Gentisate + H2O + NAD  (cytosol)
   Genes: ntp:CRH09_24065

9. (S)-3-Hydroxybutanoyl-CoA:NADP+ oxidoreductase (rxn34632_c), EC 1.1.1.157
   NADPH + H+ + Acetoacetyl-CoA ⇌ NADP + (S)-3-Hydroxybutyryl-CoA  (cytosol)
   Genes: ntp:CRH09_37245 or rop:ROP_19220

10. 2-Hydroxy-4-oxobutane-1,2,4-tricarboxylate 2,3-hydro-lyase (rxn03089_c), EC 4.2.1.83
   4-Carboxy-4-hydroxy-2-oxoadipate ⇌ 4-Oxalomesaconate + H2O  (cytosol)
   Genes: acad:UA74_15750 or sacs:SUSAZ_05460

11. rxn07630 (rxn07630_c), EC 5.3.3.10
   4-Oxalomesaconate ⇌ 4-Carboxy-2-hydroxyhexa-2,4-dienedioate  (cytosol)
   Genes: ntp:CRH09_08940

12. 2-Pyrone-4,6-dicarboxylate lactonohydrolase (rxn02980_c), EC 3.1.1.57
   H2O + 2-Pyrone-4,6-dicarboxylate ⇌ H+ + 4-Carboxy-2-hydroxyhexa-2,4-dienedioate  (cytosol)
   Genes: svc:STVA_09650

13. benzoate 1,2-dioxygenase (rxn03897_c), EC 1.14.12.10
   NADH + O2 + H+ + Benzoate → cis-1,2-dihydroxybenzoate + NAD  (cytosol)
   Genes: rhu:A3Q40_00994

14. rxn03898 (rxn03898_c), EC 1.14.12.10
   NADPH + O2 + H+ + Benzoate → NADP + cis-1,2-dihydroxybenzoate  (cytosol)
   Genes: rhu:A3Q40_00994

15. 3-hydroxypimeloyl-CoA:NAD+ oxidoreductase (rxn03617_c), EC 1.1.1.259
   3-Hydroxypimelyl-CoA + NAD ⇌ 3-Ketopimelyl-CoA + NADH + H+  (cytosol)
   Genes: cbw:RR42_s3042 or ntp:CRH09_02190

16. dicarboxylate 3oxoacyl-coa thiolase (c7:0) (rxn03866_c), EC 2.3.1.-
   3-Ketopimelyl-CoA + CoA ⇌ Acetyl-CoA + Glutaryl-CoA  (cytosol)
   Genes: nfa:NFA_35170 or ntp:CRH09_38785 or ntp:CRH09_32550 or ntp:CRH09_06140

17. pimeloyl-CoA:NAD+ oxidoreductase (rxn03622_c), EC 1.3.1.62
   NAD + Pimeloyl-CoA ⇌ 6-Carboxyhex-2-enoyl-CoA + NADH + H+  (cytosol)
   Genes: reh:H16_B0371 or rme:Rmet_5530

18. 2,3-dihydroxybenzenesulfonate 2,3-dioxygenase (rxn07602_c), EC 1.13.11.2
   3-Sulfocatechol + H2O + O2 → 2 H+ + Sulfite + 2-Hydroxymuconate  (cytosol)
   Genes: ntp:CRH09_07875 or thc:TCCBUS3UF1_8170

19. 4-oxalocrotonate tautomerase (rxn02788_c), EC 5.3.2.-, 5.3.2.6
   2-Hydroxymuconate ⇌ 4-Oxalocrotonate  (cytosol)
   Genes: ntp:CRH09_00140 or lic:LIC_11585

20. 4-Oxalocrotonate carboxy-lyase (rxn01894_c), EC 4.1.1.77
   4-Oxalocrotonate + H+ → CO2 + Oxopent-4-enoate  (cytosol)
   Genes: ntp:CRH09_30230

21. 2-Hydroxymuconate semialdehyde:NAD+ 6-oxidoreductase (rxn01993_c), EC 1.2.1.32, 1.2.1.85
   H2O + NAD + 2-Hydroxymuconic semialdehyde ⇌ 2-Hydroxymuconate + NADH + 2 H+  (cytosol)
   Genes: ntp:CRH09_30210

22. Benzene-1,2,4-triol:oxygen 1,2-oxidoreductase (decyclizing) (rxn02852_c), EC 1.13.11.37
   O2 + Hydroxyquinol → 3-Hydroxy-cis,cis-muconate + 2 H+  (cytosol)
   Genes: ntp:CRH09_29770 or ntp:CRH09_15170

23. 2,3-Dihydroxybenzoate:oxygen 3,4-oxidoreductase (decyclizing) (rxn01096_c), EC 1.13.11.14
   O2 + 2,3-Dihydroxybenzoate → 3-Carboxy-2-hydroxymuconate semialdehyde + H+  (cytosol)
   Genes: cpau:EHF44_23915

24. 2-Carboxy-2,5-dihydro-5-oxofuran-2-acetate lyase (decyclizing) (rxn02369_c), EC 5.5.1.2
   4-Carboxymuconolactone → H+ + 3-Carboxy-cis,cis-muconate  (cytosol)
   Genes: ntp:CRH09_09110 or ntp:CRH09_18560

25. 4-Hydroxybenzoate,Nadph:Oxygen Oxidoreductase (3-Hydroxylating) (rxn00962_c), EC 1.14.13.2, 1.14.13.33
   NADPH + O2 + H+ + 4-Hydroxybenzoate → H2O + NADP + Protocatechuate  (cytosol)
   Genes: ntp:CRH09_18530

26. Protocatechuate:oxygen 3,4-oxidoreductase (decyclizing) (rxn01192_c), EC 1.13.11.3
   O2 + Protocatechuate → 3-Carboxy-cis,cis-muconate + 2 H+  (cytosol)
   Genes: ntp:CRH09_18550 or ntp:CRH09_18555 or rag:B739_1836

27. 2,3-Dihydroxybenzoate carboxy-lyase (rxn00592_c), EC 4.1.1.46
   2,3-Dihydroxybenzoate + H+ → CO2 + Catechol  (cytosol)
   Genes: msd:MYSTI_03761

28. Catechol:oxygen 1,2-oxidoreductase(decyclizing) (rxn00588_c), EC 1.13.11.1
   O2 + Catechol → cis,cis-Muconate + 2 H+  (cytosol)
   Genes: ntp:CRH09_20740

29. Catechol:oxygen 2,3-oxidoreductase(decyclizing) (rxn00587_c), EC 1.13.11.2
   O2 + Catechol → 2-Hydroxymuconic semialdehyde + H+  (cytosol)
   Genes: ntp:CRH09_07875 or thc:TCCBUS3UF1_8170

30. 2-Hydroxymuconate-Semialdehyde Formylhydrolase (rxn01896_c), EC 3.7.1.9
   2-Hydroxymuconic semialdehyde + H2O → Formate + H+ + Oxopent-4-enoate  (cytosol)
   Genes: pat:Patl_0074 or pmes:FX988_02538 or paga:PAGA_a1999 or gag:Glaag_0079

31. 4-Carboxy-2-Hydroxymuconate Semialdehyde Hemiacetal:Nadp+ 2-Oxidoreductase (rxn02982_c), EC 1.1.1.312, 1.2.1.45
   2-Hydroxy-2-hydropyrone-4,6-dicarboxylate + NADP ⇌ NADPH + H+ + 2-Pyrone-4,6-dicarboxylate  (cytosol)
   Genes: sphy:CHN51_00885

32. 2-Hydroxy-2-hydropyrone-4,6-dicarboxylate:NAD+ 6-oxidoreductase (rxn02981_c), EC 1.1.1.312, 1.2.1.45
   2-Hydroxy-2-hydropyrone-4,6-dicarboxylate + NAD ⇌ NADH + H+ + 2-Pyrone-4,6-dicarboxylate  (cytosol)
   Genes: sphy:CHN51_00885